# Biosynthesis of secondary metabolites - Chryseobacterium suipulveris (part 2 of 2)
KEGG pathway csup01110
Organism: Chryseobacterium suipulveris (Prokaryotes > Bacteria > Bacteroidota > Chryseobacterium)
Projected from a reference pathway through KEGG orthologs, so not all of it need apply to this organism.
Only part of this genome's gene assignments is listed here.

[Further reactions]
  trans,trans-Farnesyl diphosphate <=> di-trans,poly-cis-Undecaprenyl diphosphate. trans,trans-Farnesyl diphosphate + 8 Isopentenyl diphosphate <=> di-trans,poly-cis-Undecaprenyl diphosphate + 8 Diphosphate (R06447, EC 2.5.1.31). Catalysed by undecaprenyl diphosphate synthase: MTP09_13020.
  trans,trans-Farnesyl diphosphate <=> all-trans-Octaprenyl diphosphate. trans,trans-Farnesyl diphosphate + 5 Isopentenyl diphosphate <=> all-trans-Octaprenyl diphosphate + 5 Diphosphate (R09248, EC 2.5.1.90). Catalysed by octaprenyl-diphosphate synthase: MTP09_07285.
  Acyl-carrier protein + Malonyl-CoA <=> Malonyl-[acyl-carrier protein]. Malonyl-CoA + Acyl-carrier protein <=> CoA + Malonyl-[acyl-carrier protein] (R01626, EC 2.3.1.39). Catalysed by [acyl-carrier-protein] S-malonyltransferase: fabD (MTP09_01735).
  Acetyl-CoA <=> Malonyl-CoA. ATP + Acetyl-CoA + HCO3- <=> ADP + Orthophosphate + Malonyl-CoA (R00742, EC 6.4.1.2). Catalysed by acetyl-CoA carboxylase, biotin carboxylase subunit: accC (MTP09_11675); acetyl-CoA carboxylase carboxyl transferase subunit alpha: MTP09_11625; acetyl-CoA carboxylase carboxyl transferase subunit beta: accD (MTP09_00505); acetyl-CoA carboxylase biotin carboxyl carrier protein: accB (MTP09_11680).
  Acetaldehyde <=> Acetate. Acetaldehyde + NAD+ + H2O <=> Acetate + NADH + H+ (R00710, EC 1.2.1.3). Catalysed by aldehyde dehydrogenase (NAD+): MTP09_03655, MTP09_05185.
  Acetate <=> Acetyl-CoA. ATP + Acetate + CoA <=> AMP + Diphosphate + Acetyl-CoA (R00235, EC 6.2.1.1). Catalysed by acetyl-CoA synthetase: acs (MTP09_06875).
  Propanoyl-CoA + Acetyl-CoA <=> 2-Methylacetoacetyl-CoA. Propanoyl-CoA + Acetyl-CoA <=> CoA + 2-Methylacetoacetyl-CoA (R00927, EC 2.3.1.16). Catalysed by acetyl-CoA acyltransferase: MTP09_06460.
  Malonyl-CoA <=> Dodecanoyl-[acyl-carrier protein]. Malonyl-CoA + Acetyl-CoA <=> Dodecanoyl-[acyl-carrier protein] (R11671). Catalysed by 3-oxoacyl-[acyl-carrier protein] reductase: fabG (MTP09_00275), fabG (MTP09_13220); enoyl-[acyl-carrier protein] reductase I: MTP09_14275; [acyl-carrier-protein] S-malonyltransferase: fabD.
  L-Aspartate <=> Oxaloacetate. L-Aspartate + 2-Oxoglutarate <=> Oxaloacetate + L-Glutamate (R00355, EC 2.6.1.1). Catalysed by aspartate aminotransferase: MTP09_07715, MTP09_08125, MTP09_11800.
  Oxaloacetate <=> Phosphoenolpyruvate. ATP + Oxaloacetate <=> ADP + Phosphoenolpyruvate + CO2 (R00341, EC 4.1.1.49). Catalysed by phosphoenolpyruvate carboxykinase (ATP): pckA (MTP09_01745).
  Pyruvate <=> Phosphoenolpyruvate. ATP + Pyruvate <=> ADP + Phosphoenolpyruvate (R00200, EC 2.7.1.40). Catalysed by pyruvate kinase: pyk (MTP09_12745).
  Pyruvate <=> Acetyl-CoA. Pyruvate + CoA + NAD+ <=> Acetyl-CoA + CO2 + NADH + H+ (R00209, EC 1.2.1.104). Catalysed by pyruvate dehydrogenase E1 component subunit alpha: pdhA (MTP09_08370); pyruvate dehydrogenase E1 component subunit beta: MTP09_09860; dihydrolipoyl dehydrogenase: lpdA; pyruvate dehydrogenase E2 component (dihydrolipoyllysine-residue acetyltransferase): MTP09_08365.
  L-Tyrosine <=> 3-(4-Hydroxyphenyl)pyruvate. L-Tyrosine + 2-Oxoglutarate <=> 3-(4-Hydroxyphenyl)pyruvate + L-Glutamate (R00734, EC 2.6.1.1). Catalysed by aspartate aminotransferase: MTP09_07715, MTP09_08125, MTP09_11800.
  Dimethylallyl diphosphate <=> tRNA containing 6-isopentenyladenosine. Dimethylallyl diphosphate + tRNA adenine <=> Diphosphate + tRNA containing 6-isopentenyladenosine (R01122, EC 2.5.1.75). Catalysed by tRNA dimethylallyltransferase: miaA (MTP09_02265).
  2-Oxoglutarate <=> Succinyl-CoA. 2-Oxoglutarate + CoA + NAD+ <=> Succinyl-CoA + CO2 + NADH + H+ (R08549, EC 1.2.1.105). Catalysed by 2-oxoglutarate dehydrogenase E1 component: MTP09_09325; dihydrolipoyl dehydrogenase: lpdA; 2-oxoglutarate dehydrogenase E2 component (dihydrolipoamide succinyltransferase): MTP09_09020, odhB (MTP09_09320).
  Uroporphyrinogen I <=> Coproporphyrinogen I. Uroporphyrinogen I <=> Coproporphyrinogen I + 4 CO2 (R04972, EC 4.1.1.37). Catalysed by uroporphyrinogen decarboxylase: hemE.
  3-Phospho-D-glycerate <=> 3-Phospho-D-glyceroyl phosphate. ATP + 3-Phospho-D-glycerate <=> ADP + 3-Phospho-D-glyceroyl phosphate (R01512, EC 2.7.2.3). Catalysed by phosphoglycerate kinase: MTP09_00215.
  3-Phospho-D-glycerate <=> 3-Phosphonooxypyruvate. 3-Phospho-D-glycerate + NAD+ <=> 3-Phosphonooxypyruvate + NADH + H+ (R01513, EC 1.1.1.95). Catalysed by D-3-phosphoglycerate dehydrogenase / 2-oxoglutarate reductase: MTP09_04060, MTP09_08625, MTP09_13405.
  L-Serine <=> Pyruvate. L-Serine <=> Pyruvate + Ammonia (R00220, EC 4.3.1.17). Catalysed by L-serine dehydratase: MTP09_08300.
  O-Phospho-L-serine <=> 3-Phosphonooxypyruvate. O-Phospho-L-serine + 2-Oxoglutarate <=> 3-Phosphonooxypyruvate + L-Glutamate (R04173, EC 2.6.1.52). Catalysed by phosphoserine aminotransferase: serC (MTP09_08620).
  L-Serine <=> L-Cysteine. L-Serine + Hydrogen sulfide <=> L-Cysteine + H2O (R00891, EC 4.2.1.22). Catalysed by cystathionine beta-synthase: MTP09_03540, MTP09_08205.
  L-Serine <=> L-Cystathionine. L-Serine + L-Homocysteine <=> L-Cystathionine + H2O (R01290, EC 4.2.1.22). Catalysed by cystathionine beta-synthase: MTP09_03540, MTP09_08205.
  L-Cystathionine <=> L-Cysteine. L-Cystathionine + H2O <=> L-Cysteine + Ammonia + 2-Oxobutanoate (R01001, EC 4.4.1.1). Catalysed by cystathionine gamma-lyase: MTP09_10985.
  L-Homocysteine <=> L-Methionine. 5-Methyltetrahydrofolate + L-Homocysteine <=> Tetrahydrofolate + L-Methionine (R00946, EC 2.1.1.13). Catalysed by 5-methyltetrahydrofolate--homocysteine methyltransferase: metH (MTP09_01975), MTP09_01980.
  2-Oxo-5-methylthiopentanoic acid <=> Homomethionine. 2-Oxo-5-methylthiopentanoic acid + L-Amino acid <=> Homomethionine + 2-Oxo acid (R08622, EC 2.6.1.-). Catalysed by branched-chain amino acid aminotransferase: MTP09_08155.
  2-Phospho-D-glycerate <=> Phosphoenolpyruvate. 2-Phospho-D-glycerate <=> Phosphoenolpyruvate + H2O (R00658, EC 4.2.1.11). Catalysed by enolase 1/2/3: eno (MTP09_12315).
  2-Phospho-D-glycerate <=> 3-Phospho-D-glycerate (R01518, EC 5.4.2.12). Catalysed by 2,3-bisphosphoglycerate-independent phosphoglycerate mutase: gpmI (MTP09_07885).
  Ammonia <=> L-Glutamine. L-Glutamine + H2O <=> L-Glutamate + Ammonia (R00256, EC 6.3.5.5). Catalysed by carbamoyl-phosphate synthase large subunit: carB; carbamoyl-phosphate synthase small subunit: carA.
  L-Proline <=> (S)-1-Pyrroline-5-carboxylate. L-Proline + Quinone <=> (S)-1-Pyrroline-5-carboxylate + Hydroquinone (R01253, EC 1.5.5.2). Catalysed by proline dehydrogenase: MTP09_05235.
  Links D-Glyceraldehyde and D-Glycerate. D-Glyceraldehyde + NAD+ + H2O <=> D-Glycerate + NADH + H+ (R01752, EC 1.2.1.3). Catalysed by aldehyde dehydrogenase (NAD+): MTP09_03655, MTP09_05185.
  Phosphatidylserine <=> Phosphatidylethanolamine. Phosphatidylserine <=> Phosphatidylethanolamine + CO2 (R02055, EC 4.1.1.65). Catalysed by phosphatidylserine decarboxylase: MTP09_01415.
  Phosphatidate <=> CDP-diacylglycerol. CTP + Phosphatidate <=> Diphosphate + CDP-diacylglycerol (R01799, EC 2.7.7.41). Catalysed by phosphatidate cytidylyltransferase: MTP09_01420.
  Phosphatidate <=> 1-Acyl-sn-glycerol 3-phosphate. Phosphatidate + CoA <=> 1-Acyl-sn-glycerol 3-phosphate + Acyl-CoA (R02241, EC 2.3.1.51). Catalysed by 1-acyl-sn-glycerol-3-phosphate acyltransferase: MTP09_11145.
  ADP <=> ATP. ATP + NDP <=> ADP + Nucleoside triphosphate (R00331, EC 2.7.4.6). Catalysed by nucleoside-diphosphate kinase: MTP09_07215.
  L-Ornithine <=> L-Glutamate 5-semialdehyde. L-Ornithine + 2-Oxoglutarate <=> L-Glutamate 5-semialdehyde + L-Glutamate (R00667, EC 2.6.1.13). Catalysed by ornithine--oxo-acid transaminase: rocD (MTP09_11670).
  sn-Glycerol 3-phosphate <=> Glycerone phosphate. sn-Glycerol 3-phosphate + NAD+ <=> Glycerone phosphate + NADH + H+ (R00842, EC 1.1.1.94). Catalysed by glycerol-3-phosphate dehydrogenase (NAD(P)+): MTP09_04795.
  sn-Glycerol 3-phosphate <=> Glycerone phosphate. sn-Glycerol 3-phosphate + NADP+ <=> Glycerone phosphate + NADPH + H+ (R00844, EC 1.1.1.94). Catalysed by glycerol-3-phosphate dehydrogenase (NAD(P)+): MTP09_04795.
  D-Ribulose 5-phosphate <=> D-Xylulose 5-phosphate (R01529, EC 5.1.3.1). Catalysed by ribulose-phosphate 3-epimerase: rpe (MTP09_08185).
  2-Polyprenyl-6-methoxy-1,4-benzoquinone <=> 2-Polyprenyl-3-methyl-6-methoxy-1,4-benzoquinone. 2-Polyprenyl-6-methoxy-1,4-benzoquinone + S-Adenosyl-L-methionine <=> 2-Polyprenyl-3-methyl-6-methoxy-1,4-benzoquinone + S-Adenosyl-L-homocysteine (R08774). Catalysed by demethylmenaquinone methyltransferase / 2-methoxy-6-polyprenyl-1,4-benzoquinol methylase: ubiE.
  D-Fructose 6-phosphate <=> D-Fructose 1,6-bisphosphate. ATP + D-Fructose 6-phosphate <=> ADP + D-Fructose 1,6-bisphosphate (R00756, EC 2.7.1.11). Catalysed by 6-phosphofructokinase 1: pfkA (MTP09_10030).
  D-Fructose 1,6-bisphosphate <=> Glycerone phosphate + D-Glyceraldehyde 3-phosphate (R01068, EC 4.1.2.13). Catalysed by fructose-bisphosphate aldolase, class II: fbaA (MTP09_00500).
  D-Glyceraldehyde 3-phosphate <=> Glycerone phosphate (R01015, EC 5.3.1.1). Catalysed by triosephosphate isomerase (TIM): tpiA (MTP09_08295).
  D-Glyceraldehyde 3-phosphate <=> 3-Phospho-D-glyceroyl phosphate. D-Glyceraldehyde 3-phosphate + Orthophosphate + NAD+ <=> 3-Phospho-D-glyceroyl phosphate + NADH + H+ (R01061, EC 1.2.1.12). Catalysed by glyceraldehyde 3-phosphate dehydrogenase (phosphorylating): gap (MTP09_10035).
  D-Glyceraldehyde 3-phosphate + D-Fructose 6-phosphate <=> D-Erythrose 4-phosphate + D-Xylulose 5-phosphate. D-Fructose 6-phosphate + D-Glyceraldehyde 3-phosphate <=> D-Erythrose 4-phosphate + D-Xylulose 5-phosphate (R01067, EC 2.2.1.1). Catalysed by transketolase: MTP09_10295, MTP09_10300.
  D-Glyceraldehyde 3-phosphate + Sedoheptulose 7-phosphate <=> D-Xylulose 5-phosphate + D-Ribose 5-phosphate. Sedoheptulose 7-phosphate + D-Glyceraldehyde 3-phosphate <=> D-Ribose 5-phosphate + D-Xylulose 5-phosphate (R01641, EC 2.2.1.1). Catalysed by transketolase: MTP09_10295, MTP09_10300.
  D-Ribose 5-phosphate <=> 5-Phospho-alpha-D-ribose 1-diphosphate. ATP + D-Ribose 5-phosphate <=> AMP + 5-Phospho-alpha-D-ribose 1-diphosphate (R01049, EC 2.7.6.1). Catalysed by ribose-phosphate pyrophosphokinase: MTP09_00815.
  D-Ribose 5-phosphate <=> D-Ribulose 5-phosphate (R01056, EC 5.3.1.6). Catalysed by ribose 5-phosphate isomerase B: rpiB (MTP09_00210).
  D-Glyceraldehyde 3-phosphate + Sedoheptulose 7-phosphate <=> D-Erythrose 4-phosphate + D-Fructose 6-phosphate. Sedoheptulose 7-phosphate + D-Glyceraldehyde 3-phosphate <=> D-Erythrose 4-phosphate + D-Fructose 6-phosphate (R08575, EC 2.2.1.2). Catalysed by transaldolase: fsa (MTP09_06870).
  D-Fructose 6-phosphate <=> D-Fructose 1,6-bisphosphate. D-Fructose 1,6-bisphosphate + H2O <=> D-Fructose 6-phosphate + Orthophosphate (R00762, EC 3.1.3.11). Catalysed by fructose-1,6-bisphosphatase I: fbp (MTP09_03370).
  2-Oxoadipate <=> Glutaryl-CoA. 2-Oxoadipate + CoA + NAD+ <=> Glutaryl-CoA + CO2 + NADH + H+ (R01933, EC 1.2.1.-). Catalysed by dihydrolipoyl dehydrogenase: lpdA; 2-oxoglutarate dehydrogenase E2 component (dihydrolipoamide succinyltransferase): MTP09_09020, odhB.
  Glutaryl-CoA <=> Crotonoyl-CoA. Glutaryl-CoA + Electron-transferring flavoprotein <=> Crotonoyl-CoA + Reduced electron-transferring flavoprotein + CO2 (R02488, EC 1.3.8.6). Catalysed by glutaryl-CoA dehydrogenase: MTP09_07560.
  Chlortetracycline <=> 11a-Hydroxy-7-chlortetracycline. Chlortetracycline + NADPH + H+ + Oxygen <=> 11a-Hydroxy-7-chlortetracycline + NADP+ + H2O (R11526, EC 1.14.13.231). Catalysed by tetracycline 11a-monooxygenase, tetracycline resistance protein: tet(X) (MTP09_11285), MTP09_11315.
  Indole <=> L-Tryptophan. L-Serine + Indole <=> L-Tryptophan + H2O (R00674, EC 4.2.1.20). Catalysed by tryptophan synthase beta chain: MTP09_06635.
  L-Arginine <=> Agmatine. L-Arginine <=> Agmatine + CO2 (R00566, EC 4.1.1.19). Catalysed by arginine decarboxylase: MTP09_12100.
  Agmatine <=> Putrescine. Agmatine + H2O <=> Putrescine + Urea (R01157, EC 3.5.3.11). Catalysed by agmatinase: speB (MTP09_12075).
  Prephenate <=> 3-(4-Hydroxyphenyl)pyruvate. Prephenate + NAD+ <=> 3-(4-Hydroxyphenyl)pyruvate + CO2 + NADH + H+ (R01728, EC 1.3.1.12). Catalysed by prephenate dehydrogenase: MTP09_06950.
  Isocitrate <=> Oxalosuccinate. Isocitrate + NADP+ <=> Oxalosuccinate + NADPH + H+ (R01899, EC 1.1.1.42). Catalysed by isocitrate dehydrogenase: MTP09_06640.
  Oxalosuccinate <=> 2-Oxoglutarate. Oxalosuccinate <=> 2-Oxoglutarate + CO2 (R00268, EC 1.1.1.42). Catalysed by isocitrate dehydrogenase: MTP09_06640.
  (S)-Malate <=> Oxaloacetate. (S)-Malate + Quinone <=> Oxaloacetate + Hydroquinone (R00361, EC 1.1.5.4). Catalysed by malate dehydrogenase (quinone): mqo (MTP09_04805).
  (S)-Malate <=> Fumarate. (S)-Malate <=> Fumarate + H2O (R01082, EC 4.2.1.2). Catalysed by fumarate hydratase, class I: MTP09_00955; fumarate hydratase, class II: fumC (MTP09_00935).
  D-Glucose 1-phosphate <=> alpha-D-Glucose 6-phosphate (R00959, EC 5.4.2.2). Catalysed by phosphoglucomutase: MTP09_07720.
  alpha-D-Glucose 6-phosphate <=> beta-D-Glucose 6-phosphate (R02739, EC 5.3.1.9). Catalysed by glucose-6-phosphate isomerase: pgi (MTP09_13595).
  alpha-D-Glucose 6-phosphate <=> beta-D-Fructose 6-phosphate (R02740, EC 5.3.1.9). Catalysed by glucose-6-phosphate isomerase: pgi.
  alpha-D-Glucose 6-phosphate <=> D-Fructose 6-phosphate (R13199, EC 5.3.1.9). Catalysed by glucose-6-phosphate isomerase: pgi.
  D-Glucose 1-phosphate <=> D-Glucose 6-phosphate (R08639, EC 5.4.2.2). Catalysed by phosphoglucomutase: MTP09_07720.
  D-Glucose 6-phosphate <=> D-Glucose. ATP + D-Glucose <=> ADP + D-Glucose 6-phosphate (R00299, EC 2.7.1.2). Catalysed by glucokinase: MTP09_14045.
  D-Glucose 6-phosphate <=> D-Fructose 6-phosphate (R00771, EC 5.3.1.9). Catalysed by glucose-6-phosphate isomerase: pgi.
  Starch <=> D-Glucose 1-phosphate. Starch + Orthophosphate <=> Amylose + D-Glucose 1-phosphate (R02111, EC 2.4.1.1). Catalysed by glycogen phosphorylase: glgP (MTP09_09555); 4-alpha-glucanotransferase: MTP09_11995.
  Starch <=> Maltose + Dextrin. Starch <=> Dextrin + Maltose (R02112, EC 3.2.1.1). Catalysed by alpha-amylase: MTP09_03190, MTP09_04485, MTP09_10920.
  Maltodextrin <=> Maltose. Maltodextrin + H2O <=> Maltose (R11262, EC 3.2.1.1). Catalysed by alpha-amylase: MTP09_03190, MTP09_04485, MTP09_10920.
  Succinate <=> Succinyl-CoA. ATP + Succinate + CoA <=> ADP + Orthophosphate + Succinyl-CoA (R00405, EC 6.2.1.5). Catalysed by succinyl-CoA synthetase alpha subunit: sucD (MTP09_11005); succinyl-CoA synthetase beta subunit: sucC (MTP09_02190).
  Succinate <=> Fumarate. Quinone + Succinate <=> Hydroquinone + Fumarate (R02164, EC 1.3.5.1). Catalysed by succinate dehydrogenase flavoprotein subunit: MTP09_12235; succinate dehydrogenase iron-sulfur subunit: MTP09_12230.
  L-Threonine <=> Glycine. L-Threonine <=> Glycine + Acetaldehyde (R00751, EC 4.1.2.48). Catalysed by threonine aldolase: MTP09_13910.
  Links Echinenone and 3'-Hydroxyechinenone. Echinenone + 2 Reduced ferredoxin + H+ + Oxygen <=> 3'-Hydroxyechinenone + 2 Oxidized ferredoxin + H2O (R07561, EC 1.14.15.24). Catalysed by beta-carotene 3-hydroxylase: MTP09_02740.
  Links 3'-Hydroxyechinenone and Adonixanthin. 3'-Hydroxyechinenone + 2 Reduced ferredoxin + H+ + Oxygen <=> Adonixanthin + 2 Oxidized ferredoxin + H2O (R07569, EC 1.14.15.24). Catalysed by beta-carotene 3-hydroxylase: MTP09_02740.
  Echinenone <=> 3-Hydroxyechinenone. Echinenone + 2 Reduced ferredoxin + H+ + Oxygen <=> 3-Hydroxyechinenone + 2 Oxidized ferredoxin + H2O (R07562, EC 1.14.15.24). Catalysed by beta-carotene 3-hydroxylase: MTP09_02740.
  3-Hydroxyechinenone <=> Adonixanthin. 3-Hydroxyechinenone + 2 Reduced ferredoxin + H+ + Oxygen <=> Adonixanthin + 2 Oxidized ferredoxin + H2O (R07570, EC 1.14.15.24). Catalysed by beta-carotene 3-hydroxylase: MTP09_02740.
  Fe-coproporphyrin III <=> Coproporphyrin III. Fe-coproporphyrin III + 2 H+ <=> Coproporphyrin III + Fe2+ (R11329, EC 4.99.1.9). Catalysed by protoporphyrin/coproporphyrin ferrochelatase: hemH.
  Aminofructose 6-phosphate <=> Iminoerythrose 4-phosphate. Aminofructose 6-phosphate + D-Ribose 5-phosphate <=> Iminoerythrose 4-phosphate + Sedoheptulose 7-phosphate (R06590, EC 2.2.1.1). Catalysed by transketolase: MTP09_10295, MTP09_10300.
  AMP <=> ADP. ATP + AMP <=> 2 ADP (R00127, EC 2.7.4.3). Catalysed by adenylate kinase: MTP09_04570.
  IMP <=> 1-(5'-Phosphoribosyl)-5-formamido-4-imidazolecarboxamide. IMP + H2O <=> 1-(5'-Phosphoribosyl)-5-formamido-4-imidazolecarboxamide (R01127, EC 3.5.4.10). Catalysed by phosphoribosylaminoimidazolecarboxamide formyltransferase / IMP cyclohydrolase: purH (MTP09_04225).
  IMP <=> Xanthosine 5'-phosphate. IMP + NAD+ + H2O <=> Xanthosine 5'-phosphate + NADH + H+ (R01130, EC 1.1.1.205). Catalysed by IMP dehydrogenase: guaB (MTP09_03050).
  Xanthosine 5'-phosphate <=> Xanthine. Xanthosine 5'-phosphate + Diphosphate <=> Xanthine + 5-Phospho-alpha-D-ribose 1-diphosphate (R02142, EC 2.4.2.8). Catalysed by hypoxanthine phosphoribosyltransferase: hpt (MTP09_04580).
  Xanthosine 5'-phosphate <=> Xanthosine. Xanthosine 5'-phosphate + H2O <=> Xanthosine + Orthophosphate (R02719, EC 3.1.3.5). Catalysed by 5'-nucleotidase: MTP09_10525; 5'/3'-nucleotidase: surE (MTP09_00290).
  Xanthosine <=> Xanthine. Xanthosine + Orthophosphate <=> Xanthine + alpha-D-Ribose 1-phosphate (R02297, EC 2.4.2.1). Catalysed by purine-nucleoside phosphorylase: MTP09_03205; purine-nucleoside phosphorylase: deoD (MTP09_13365).
  L-Asparagine <=> L-Aspartate. L-Asparagine + H2O <=> L-Aspartate + Ammonia (R00485, EC 3.5.1.1). Catalysed by L-asparaginase: MTP09_10310; L-asparaginase / beta-aspartyl-peptidase: MTP09_06970, MTP09_07180.
  L-Asparagine <=> L-Aspartate. ATP + L-Aspartate + L-Glutamine + H2O <=> AMP + Diphosphate + L-Asparagine + L-Glutamate (R00578, EC 6.3.5.4). Catalysed by asparagine synthase (glutamine-hydrolysing): asnB (MTP09_01620), asnB (MTP09_10635).
  Ethanol <=> Acetaldehyde. Ethanol + NADP+ <=> Acetaldehyde + NADPH + H+ (R00746, EC 1.1.1.2). Catalysed by alcohol dehydrogenase (NADP+): MTP09_08490.
  5-Phosphoribosylamine <=> 5-Phospho-alpha-D-ribose 1-diphosphate. 5-Phosphoribosylamine + Diphosphate + L-Glutamate <=> L-Glutamine + 5-Phospho-alpha-D-ribose 1-diphosphate + H2O (R01072, EC 2.4.2.14). Catalysed by amidophosphoribosyltransferase: purF (MTP09_05220).
  L-Leucine <=> 4-Methyl-2-oxopentanoate. L-Leucine + 2-Oxoglutarate <=> 4-Methyl-2-oxopentanoate + L-Glutamate (R01090, EC 2.6.1.42). Catalysed by branched-chain amino acid aminotransferase: MTP09_08155.
  beta-D-Glucose <=> beta-D-Glucose 6-phosphate. ATP + beta-D-Glucose <=> ADP + beta-D-Glucose 6-phosphate (R01600, EC 2.7.1.2). Catalysed by glucokinase: MTP09_14045.
  alpha-D-Glucose <=> alpha-D-Glucose 6-phosphate. ATP + alpha-D-Glucose <=> ADP + alpha-D-Glucose 6-phosphate (R01786, EC 2.7.1.2). Catalysed by glucokinase: MTP09_14045.
  N-Acetylornithine <=> N-Acetyl-L-glutamate 5-semialdehyde. N-Acetylornithine + 2-Oxoglutarate <=> N-Acetyl-L-glutamate 5-semialdehyde + L-Glutamate (R02283, EC 2.6.1.11). Catalysed by acetylornithine/N-succinyldiaminopimelate aminotransferase: MTP09_09840.
  (S)-3-Hydroxybutanoyl-CoA <=> Crotonoyl-CoA. (S)-3-Hydroxybutanoyl-CoA <=> Crotonoyl-CoA + H2O (R03026, EC 4.2.1.150). Catalysed by short-chain-enoyl-CoA hydratase: MTP09_12945.
  5-Phosphoribosylamine <=> 5'-Phosphoribosylglycinamide. ATP + 5-Phosphoribosylamine + Glycine <=> ADP + Orthophosphate + 5'-Phosphoribosylglycinamide (R04144, EC 6.3.4.13). Catalysed by phosphoribosylamine---glycine ligase: purD (MTP09_04230).
  5'-Phosphoribosylglycinamide <=> 5'-Phosphoribosyl-N-formylglycinamide. 10-Formyltetrahydrofolate + 5'-Phosphoribosylglycinamide <=> Tetrahydrofolate + 5'-Phosphoribosyl-N-formylglycinamide (R04325, EC 2.1.2.2). Catalysed by phosphoribosylglycinamide formyltransferase 1: purN (MTP09_04220).
  5'-Phosphoribosyl-N-formylglycinamide <=> 2-(Formamido)-N1-(5'-phosphoribosyl)acetamidine. ATP + 5'-Phosphoribosyl-N-formylglycinamide + L-Glutamine + H2O <=> ADP + Orthophosphate + 2-(Formamido)-N1-(5'-phosphoribosyl)acetamidine + L-Glutamate (R04463, EC 6.3.5.3). Catalysed by phosphoribosylformylglycinamidine synthase: MTP09_05200.
  2-(Formamido)-N1-(5'-phosphoribosyl)acetamidine <=> Aminoimidazole ribotide. ATP + 2-(Formamido)-N1-(5'-phosphoribosyl)acetamidine <=> ADP + Orthophosphate + Aminoimidazole ribotide (R04208, EC 6.3.3.1). Catalysed by phosphoribosylformylglycinamidine cyclo-ligase: purM (MTP09_04215).
  Aminoimidazole ribotide <=> 5-Carboxyamino-1-(5-phospho-D-ribosyl)imidazole. ATP + Aminoimidazole ribotide + HCO3- <=> ADP + Orthophosphate + 5-Carboxyamino-1-(5-phospho-D-ribosyl)imidazole (R07404, EC 6.3.4.18). Catalysed by 5-(carboxyamino)imidazole ribonucleotide synthase: MTP09_10820.
  5-Carboxyamino-1-(5-phospho-D-ribosyl)imidazole <=> 1-(5-Phospho-D-ribosyl)-5-amino-4-imidazolecarboxylate (R07405, EC 5.4.99.18). Catalysed by 5-(carboxyamino)imidazole ribonucleotide mutase: purE (MTP09_03750).
  1-(5-Phospho-D-ribosyl)-5-amino-4-imidazolecarboxylate <=> 1-(5'-Phosphoribosyl)-5-amino-4-(N-succinocarboxamide)-imidazole. ATP + 1-(5-Phospho-D-ribosyl)-5-amino-4-imidazolecarboxylate + L-Aspartate <=> ADP + Orthophosphate + 1-(5'-Phosphoribosyl)-5-amino-4-(N-succinocarboxamide)-imidazole (R04591, EC 6.3.2.6). Catalysed by phosphoribosylaminoimidazole-succinocarboxamide synthase: MTP09_05215.
  1-(5'-Phosphoribosyl)-5-amino-4-(N-succinocarboxamide)-imidazole <=> 1-(5'-Phosphoribosyl)-5-amino-4-imidazolecarboxamide. 1-(5'-Phosphoribosyl)-5-amino-4-(N-succinocarboxamide)-imidazole <=> Fumarate + 1-(5'-Phosphoribosyl)-5-amino-4-imidazolecarboxamide (R04559, EC 4.3.2.2). Catalysed by adenylosuccinate lyase: purB (MTP09_05195).
  1-(5'-Phosphoribosyl)-5-amino-4-imidazolecarboxamide <=> 1-(5'-Phosphoribosyl)-5-formamido-4-imidazolecarboxamide. 10-Formyltetrahydrofolate + 1-(5'-Phosphoribosyl)-5-amino-4-imidazolecarboxamide <=> Tetrahydrofolate + 1-(5'-Phosphoribosyl)-5-formamido-4-imidazolecarboxamide (R04560, EC 2.1.2.3). Catalysed by phosphoribosylaminoimidazolecarboxamide formyltransferase / IMP cyclohydrolase: purH.
  2-Octaprenyl-6-methoxy-1,4-benzoquinone <=> 2-Octaprenyl-3-methyl-6-methoxy-1,4-benzoquinone. 2-Octaprenyl-6-methoxy-1,4-benzoquinone + S-Adenosyl-L-methionine <=> 2-Octaprenyl-3-methyl-6-methoxy-1,4-benzoquinone + S-Adenosyl-L-homocysteine (R04990). Catalysed by demethylmenaquinone methyltransferase / 2-methoxy-6-polyprenyl-1,4-benzoquinol methylase: ubiE.
  dTDP-6-deoxy-beta-L-talose <=> dTDP-L-rhamnose (R10279, EC 5.1.3.25). Catalysed by dTDP-L-rhamnose 4-epimerase: MTP09_02425, MTP09_02495.
  (S)-3-Methyl-2-oxopentanoic acid + Enzyme N6-(lipoyl)lysine <=> [Dihydrolipoyllysine-residue (2-methylpropanoyl)transferase] S-(2-methylbutanoyl)dihydrolipoyllysine + CO2 (R04225, EC 1.2.4.4). Catalysed by 2-oxoisovalerate dehydrogenase E1 component: MTP09_07075.
  Prephytoene diphosphate <=> all-trans-Phytoene + Diphosphate (R07270, EC 2.5.1.32). Catalysed by 15-cis-phytoene synthase: MTP09_02725.
  Enzyme N6-(dihydrolipoyl)lysine + NAD+ <=> Enzyme N6-(lipoyl)lysine + NADH + H+ (R07618, EC 1.8.1.4). Catalysed by dihydrolipoyl dehydrogenase: lpdA.

[Other genes on the map]
  ppdK (MTP09_07175): pyruvate, phosphate dikinase [K01006; EC 2.7.9.1]

[Modules complete in this genome]
  C10-C20 isoprenoid biosynthesis, bacteria (M00364)
  Glyoxylate cycle (M00012)
  Lycopene biosynthesis, geranylgeranyl-PP => lycopene (M00097)
  dTDP-L-Rha biosynthesis, Glc-1P => dTDP-L-Rha (M00793)
